Organism: Saccharomyces cerevisiae
Category: Metabolite Pathway / Metabolic

Description:
The biosynthesis of cardiolipin (CL) begins in the endoplasmic reticulum. Glycerone phosphate interacts with an NADPH resulting in the release of NADP and glycerol 3-phosphate. Glycerol 3-phosphate reacts with glycerol-3-phosphate O-acyltransferase resulting in the release of 1-acyl-sn-glycerol 3-phosphate (lysophosphatidic acid or LysoPA). The resulting compound reacts with an acyl-CoA via lysophosphatidate acyltransferase, resulting in the release of a phosphatidic acid (PA or 1,2-diacyl-sn-glycerol 3-phosphate). Phosphatidic acid is transported to the mitochondrial outer membrane. Once in, it gets transported into the mitochondrial inner membrane. The phosphatidic acid reacts with cytidine triphosphate through a phosphatidate cytidyltransferase resulting in the release of a CDP-diacylglycerol (CDP-DG). The resulting compound reacts with a glycerol 3-phosphate through a CDP-diacylglycerol-glycerol-3-phosphate 3-phosphatidyltransferase resulting in the release of cytidine monophosphate and phosphatidylglycerophosphate (PGP). PGP reacts with phosphatidylglycerophosphatase GEP4 resulting in the release of phosphatidylglycerol (PG). PG reacts with a CDP-DG through a cardiolipin synthase resulting in the release of CL and cytidine monophosphate. Cardiolipin remodelling begins with the removal of an acyl chain to form 1-monolysocardiolipin (1-MLCL) via the lipase Cld1p. This is followed by the enzyme Taz1p transferring an acyl chain from a phospholipid (e.g. phosphatidylcholine) to reform cardiolipin.

Steps:
1. Hydrogen Ion + Glycerone phosphate + NADPH => NADP + Glycerol 3-phosphate
2. (2E)-Hexadecenoyl-CoA + Glycerol 3-phosphate => Coenzyme A + 1-palmitoylglycerol 3-phosphate; catalyst: Glycerol-3-phosphate O-acyltransferase (GPT2, SCT1)
3. Palmityl-CoA + 1-palmitoylglycerol 3-phosphate => Coenzyme A + PA(14:1(9Z)/15:1(11Z)); catalyst: oleoyl-CoA: lysophosphatidate acyltransferase (LOA1, ALE1, TGL4, SLC1, TGL5)
4. Transport: PA(14:1(9Z)/15:1(11Z)) [Mitochondrial Outer Membrane] => PA(14:1(9Z)/15:1(11Z)) [Inner Membrane]; transporter: Ups1/Mdm35p heterodimer (UPS1, MDM35)
5. Transport: PA(14:1(9Z)/15:1(11Z)) [Endoplasmic Reticulum] => PA(14:1(9Z)/15:1(11Z)) [Mitochondrial Outer Membrane]; transporter: ERMES COMPLEX (MMM1, MDM12, MDM10, MDM34)
6. Cytidine triphosphate + Hydrogen Ion + PA(14:1(9Z)/15:1(11Z)) => Pyrophosphate + CDP-DG(14:1(9Z)/15:1(11Z)); catalyst: Phosphatidate cytidylyltransferase (CDS1, TAM41); EC 2.7.7.41
7. Glycerol 3-phosphate + CDP-DG(14:1(9Z)/15:1(11Z)) => Cytidine monophosphate + PGP(16:0/16:0) + Hydrogen Ion; catalyst: CDP-diacylglycerol--glycerol-3-phosphate 3-phosphatidyltransferase (PGS1); EC 2.7.8.5
8. Water + PGP(16:0/16:0) => PG(16:0/16:0) + Phosphate; catalyst: Phosphatidylglycerophosphatase GEP4, mitochondrial (GEP4); EC 3.1.3.27
9. CDP-DG(15:1(11Z)/18:0) + PG(16:0/16:0) => Cytidine monophosphate + CL(14:1(9Z)/15:1(11Z)/15:1(11Z)/18:0) + Hydrogen Ion; catalyst: Cardiolipin synthase (CMP-forming) (CRD1); EC 2.7.8.41
10. CL(14:1(9Z)/15:1(11Z)/15:1(11Z)/18:0) => CL(14:1(9Z)/15:1(11Z)/15:1(11Z)/18:0) (the change is not specified)
11. CL(14:1(9Z)/15:1(11Z)/15:1(11Z)/18:0) => 1-MLCL(0:0/16:0/16:0/16:0); catalyst: lipase Cldp1 (CENPK1137D_3078)
12. 1-MLCL(0:0/16:0/16:0/16:0) => 2-MLCL(16:0/16:0/16:0/0:0)
13. 2-MLCL(16:0/16:0/16:0/0:0) => 2-MLCL(16:0/16:0/16:0/0:0) (the change is not specified)
14. 2-MLCL(16:0/16:0/16:0/0:0) => CL(14:1(9Z)/15:1(11Z)/15:1(11Z)/18:0); catalyst: transacylase Taz1p (CENPK1137D_1833)

Proteins:
Glycerol-3-phosphate O-acyltransferase 2 (GPT2, P36148); Glycerol-3-phosphate O-acyltransferase 1 (SCT1, P32784); acyl-CoA:lyso-phospholipid acyltransferase (ALE1, Q08548); Probable 1-acyl-sn-glycerol-3-phosphate acyltransferase (SLC1, P33333); Lipase 4 (TGL4, P36165); Lysophosphatidic acid:oleoyl-CoA acyltransferase 1 (LOA1, Q06508); Lipase 5 (TGL5, Q12043); CDP-diacylglycerol--glycerol-3-phosphate 3-phosphatidyltransferase (PGS1, P25578); Phosphatidate cytidylyltransferase, mitochondrial (TAM41, P53230); Phosphatidylglycerophosphatase GEP4, mitochondrial (GEP4, P38812); Protein UPS1, mitochondrial (UPS1, Q05776); Mitochondrial distribution and morphology protein 34 (MDM34, P53083); Phosphatidate cytidylyltransferase (CDS1, P38221); Mitochondrial distribution and morphology protein 35 (MDM35, O60200); Maintenance of mitochondrial morphology protein 1 (MMM1, P41800); Mitochondrial distribution and morphology protein 10 (MDM10, P18409); Mitochondrial distribution and morphology protein 12 (MDM12, Q92328); Cardiolipin synthase (CMP-forming) (CRD1, Q07560); lipase Cldp1 (CENPK1137D_3078, N1P9W4); transacylase Taz1p (CENPK1137D_1833, N1NWI7)

Metabolites:
(2E)-Hexadecenoyl-CoA; 1-MLCL(0:0/16:0/16:0/16:0); 1-palmitoylglycerol 3-phosphate; 2-MLCL(16:0/16:0/16:0/0:0); CDP-DG(14:1(9Z)/15:1(11Z)); CDP-DG(15:1(11Z)/18:0); CL(14:1(9Z)/15:1(11Z)/15:1(11Z)/18:0); Coenzyme A; Cytidine monophosphate; Cytidine triphosphate; Glycerol 3-phosphate; Glycerone phosphate; Hydrogen Ion; NADP; NADPH; PA(14:1(9Z)/15:1(11Z)); PG(16:0/16:0); PGP(16:0/16:0); Palmityl-CoA; Phosphate; Pyrophosphate; Water

References:
PMID 8196651, PMID 7961476, PMID 15210723, PMID 7476212, PMID 8789261, PMID 9169874, PMID 11544256, PMID 8196765, PMID 24374639, PMID 7608137, PMID 1332308, PMID 8972579, PMID 8203164

Pathway: Cardiolipin Biosynthesis CL(14:1(9Z)/15:1(11Z)/15:1(11Z)/18:0) (SMP0009958, PW010816)